Merdicola_sp001915925_corn_gapFilled_adapted (ParkinsonLab/Chicken_microbiome): oleate biosynthesis IV (anaerobic)
Organism: an organism or community that the file does not name
33 reactions and 3 genes.

1. Butyryl-[acyl-carrier protein]:malonyl-CoA C-acyltransferase(decarboxylating, oxoacyl- and enoyl-reducing) (rxn05322_c0), EC 1.3.1.9
   H+ + NADH + But-2-enoyl-[acyl-carrier protein] -> NAD + Butyryl-ACP  (cytosol)
   Genes: k141_553_3941_4840 or k141_900_639_1403

2. butyryl-[acyl-carrier protein]:malonyl-[acyl-carrier-protein] C-acyltransferase (decarboxylating) (rxn05346_c0), EC 2.3.1.180
   H+ + Butyryl-ACP + Malonyl-acyl-carrierprotein- -> CO2 + 3-Oxohexanoyl-[acp] + ACP  (cytosol)
   Genes: k141_553_3941_4840 or k141_690_125_1039

3. (3R)-3-Hydroxyhexanoyl-[acyl-carrier-protein]:NADP+ oxidoreductase (rxn05337_c0), EC 2.3.1.85, 2.3.1.86
   NADP + D-3-Hydroxyhexanoyl-[acp] <-> H+ + NADPH + 3-Oxohexanoyl-[acp]  (cytosol)
   Genes: k141_553_3941_4840

4. Dodecanoyl-[acyl-carrier protein]:malonyl-CoA C-acyltransferase(decarboxylating, oxoacyl- and enoyl-reducing) (rxn05324_c0), EC 1.3.1.9
   H+ + NADH + (2E)-Dodecenoyl-[acp] -> NAD + Dodecanoyl-ACP  (cytosol)
   Genes: k141_553_3941_4840 or k141_900_639_1403

5. dodecanoyl-[acyl-carrier-protein]:malonyl-[acyl-carrier-protein] C-acyltransferase (decarboxylating) (rxn05345_c0), EC 2.3.1.180
   H+ + Dodecanoyl-ACP + Malonyl-acyl-carrierprotein- -> CO2 + 3-oxotetradecanoyl-acp + ACP  (cytosol)
   Genes: k141_553_3941_4840 or k141_690_125_1039

6. (3R)-3-Hydroxytetradecanoyl-[acyl-carrier-protein]:NADP+ oxidoreductase (rxn05342_c0), EC 2.3.1.85, 2.3.1.86
   NADP + HMA <-> H+ + NADPH + 3-oxotetradecanoyl-acp  (cytosol)
   Genes: k141_553_3941_4840

7. (3R)-3-Hydroxybutanoyl-[acyl-carrier-protein] hydro-lyase (rxn05330_c0), EC 2.3.1.85, 2.3.1.86
   D-3-Hydroxyhexanoyl-[acp] <-> H2O + (2E)-Hexenoyl-[acp]  (cytosol)
   Genes: k141_553_3941_4840

8. Hexanoyl-[acyl-carrier protein]:malonyl-CoA C-acyltransferase(decarboxylating, oxoacyl- and enoyl-reducing) (rxn05326_c0), EC 1.3.1.9
   H+ + NADH + (2E)-Hexenoyl-[acp] -> NAD + Hexanoyl-ACP  (cytosol)
   Genes: k141_553_3941_4840 or k141_900_639_1403

9. hexanoyl-[acyl-carrier protein]:malonyl-[acyl-carrier-protein] C-acyltransferase (decarboxylating) (rxn05350_c0), EC 2.3.1.180
   H+ + Hexanoyl-ACP + Malonyl-acyl-carrierprotein- -> CO2 + 3-oxooctanoyl-acp + ACP  (cytosol)
   Genes: k141_553_3941_4840 or k141_690_125_1039

10. (3R)-3-Hydroxyoctanoyl-[acyl-carrier-protein]:NADP+ oxidoreductase (rxn05341_c0), EC 2.3.1.85, 2.3.1.86
   NADP + (R)-3-Hydroxyoctanoyl-[acyl-carrier protein] <-> H+ + NADPH + 3-oxooctanoyl-acp  (cytosol)
   Genes: k141_553_3941_4840

11. (3R)-3-Hydroxypalmitoyl-[acyl-carrier-protein] hydro-lyase (rxn05332_c0), EC 2.3.1.85, 2.3.1.86
   R-3-hydroxypalmitoyl-acyl-carrierprotein- <-> H2O + (2E)-Hexadecenoyl-[acp]  (cytosol)
   Genes: k141_553_3941_4840

12. Hexadecanoyl-[acyl-carrier protein]:malonyl-CoA C-acyltransferase(decarboxylating, oxoacyl- and enoyl-reducing) (rxn05328_c0), EC 1.3.1.9
   H+ + NADH + (2E)-Hexadecenoyl-[acp] -> NAD + hexadecanoyl-acp  (cytosol)
   Genes: k141_553_3941_4840 or k141_900_639_1403

13. trans hexadecenoyl-[acp] reductase (rxn08392_c0), EC 1.3.1.9
   H+ + NADH + (2E)-Hexadecenoyl-[acp] -> NAD + Palmitoyl-ACP  (cytosol)
   Genes: k141_900_639_1403

14. (3R)-3-Hydroxybutanoyl-[acyl-carrier-protein] hydro-lyase (rxn05334_c0), EC 2.3.1.85, 2.3.1.86
   (R)-3-Hydroxyoctanoyl-[acyl-carrier protein] -> H2O + (2E)-Octenoyl-[acp]  (cytosol)
   Genes: k141_553_3941_4840

15. Octanoyl-[acyl-carrier protein]:malonyl-CoA C-acyltransferase(decarboxylating, oxoacyl- and enoyl-reducing) (rxn05325_c0), EC 1.3.1.9
   H+ + NADH + (2E)-Octenoyl-[acp] -> NAD + Octanoyl-ACP  (cytosol)
   Genes: k141_553_3941_4840 or k141_900_639_1403

16. Octanoyl-[acyl-carrier protein]:malonyl-[acyl-carrier-protein] C-acyltransferase (decarboxylating) (rxn05343_c0), EC 2.3.1.180
   H+ + Octanoyl-ACP + Malonyl-acyl-carrierprotein- -> CO2 + 3-oxodecanoyl-acp + ACP  (cytosol)
   Genes: k141_553_3941_4840 or k141_690_125_1039

17. (3R)-3-Hydroxydecanoyl-[acyl-carrier-protein]:NADP+ oxidoreductase (rxn05338_c0), EC 2.3.1.85, 2.3.1.86
   H+ + NADPH + 3-oxodecanoyl-acp -> NADP + (R)-3-Hydroxydecanoyl-[acyl-carrier protein]  (cytosol)
   Genes: k141_553_3941_4840

18. (3R)-3-Hydroxybutanoyl-[acyl-carrier-protein] hydro-lyase (rxn05333_c0), EC 2.3.1.85, 2.3.1.86
   (R)-3-Hydroxydecanoyl-[acyl-carrier protein] <-> H2O + (2E)-Decenoyl-[acp]  (cytosol)
   Genes: k141_553_3941_4840

19. Decanoyl-[acyl-carrier protein]:malonyl-CoA C-acyltransferase(decarboxylating, oxoacyl- and enoyl-reducing) (rxn05327_c0), EC 1.3.1.9
   H+ + NADH + (2E)-Decenoyl-[acp] -> NAD + Decanoyl-ACP  (cytosol)
   Genes: k141_553_3941_4840 or k141_900_639_1403

20. Decanoyl-[acyl-carrier protein]:malonyl-[acyl-carrier-protein] C-acyltransferase (decarboxylating) (rxn05348_c0), EC 2.3.1.180
   H+ + Decanoyl-ACP + Malonyl-acyl-carrierprotein- -> CO2 + 3-oxododecanoyl-acp + ACP  (cytosol)
   Genes: k141_553_3941_4840 or k141_690_125_1039

21. (3R)-3-Hydroxydodecanoyl-[acyl-carrier-protein]:NADP+ oxidoreductase (rxn05340_c0), EC 2.3.1.85, 2.3.1.86
   NADP + D-3-Hydroxydodecanoyl-[acp] <-> H+ + NADPH + 3-oxododecanoyl-acp  (cytosol)
   Genes: k141_553_3941_4840

22. (3R)-3-Hydroxypalmitoyl-[acyl-carrier-protein] hydro-lyase (rxn05335_c0), EC 2.3.1.85, 2.3.1.86
   HMA <-> H2O + (2E)-Tetradecenoyl-[acp]  (cytosol)
   Genes: k141_553_3941_4840

23. Tetradecanoyl-[acyl-carrier protein]:malonyl-CoA C-acyltransferase(decarboxylating, oxoacyl- and enoyl-reducing) (rxn05323_c0), EC 1.3.1.9
   H+ + NADH + (2E)-Tetradecenoyl-[acp] -> NAD + Myristoyl-ACP  (cytosol)
   Genes: k141_553_3941_4840 or k141_900_639_1403

24. Tetradecanoyl-[acyl-carrier protein]:malonyl-[acyl-carrier-protein] C-acyltransferase (decarboxylating) (rxn05344_c0), EC 2.3.1.180
   H+ + Myristoyl-ACP + Malonyl-acyl-carrierprotein- -> CO2 + 3-oxohexadecanoyl-acp + ACP  (cytosol)
   Genes: k141_553_3941_4840 or k141_690_125_1039

25. (3R)-3-Hydroxypalmitoyl-[acyl-carrier-protein]:NADP+ oxidoreductase (rxn05336_c0), EC 2.3.1.85, 2.3.1.86
   NADP + R-3-hydroxypalmitoyl-acyl-carrierprotein- <-> H+ + NADPH + 3-oxohexadecanoyl-acp  (cytosol)
   Genes: k141_553_3941_4840

26. (3R)-3-Hydroxybutanoyl-[acyl-carrier protein]:NADP+ oxidoreductase (rxn05339_c0), EC 2.3.1.85, 2.3.1.86
   NADP + (R)-3-Hydroxybutanoyl-[acyl-carrier protein] <-> H+ + NADPH + Acetoacetyl-ACP  (cytosol)
   Genes: k141_553_3941_4840

27. Acyl-[acyl-carrier-protein]:malonyl-[acyl-carrier-protein] C-acyltransferase (decarboxylating) (rxn05347_c0), EC 2.3.1.180
   H+ + Malonyl-acyl-carrierprotein- + Acetyl-ACP -> CO2 + Acetoacetyl-ACP + ACP  (cytosol)
   Genes: k141_553_3941_4840 or k141_690_125_1039

28. acyl-[acyl-carrier-protein]:NAD+ oxidoreductase (rxn05994_c0), EC 1.3.1.9
   H+ + NADH + trans-2,3-Dehydroacyl-[acyl-carrier protein] -> NAD + Acyl-[acyl-carrier protein]  (cytosol)
   Genes: k141_900_639_1403

29. rxn07579 (rxn07579_c0), EC 1.3.1.9
   H+ + NADH + (2E)-Octadecenoyl-[acp] -> NAD + Stearoyl-[acyl-carrier protein]  (cytosol)
   Genes: k141_900_639_1403

30. enoyl-[acyl-carrier-protein] reductase (NADH) (n-C12:1) (rxn08386_c0), EC 1.3.1.9
   H+ + NADH + trans-3-cis-5-dodecenoyl-[acyl-carrier protein] <-> NAD + cis-dodec-5-enoyl-[acyl-carrier protein]  (cytosol)
   Genes: k141_900_639_1403

31. enoyl-[acyl-carrier-protein] reductase (NADH) (n-C14:1) (rxn08390_c0), EC 1.3.1.9
   H+ + NADH + trans-3-cis-7-myristoleoyl-[acyl-carrier protein] <-> NAD + Tetradecenoyl-ACP  (cytosol)
   Genes: k141_900_639_1403

32. enoyl-[acyl-carrier-protein] reductase (NADH) (n-C16:1) (rxn08394_c0), EC 1.3.1.9
   H+ + NADH + trans-3-cis-9-palmitoleoyl-[acyl-carrier protein] <-> NAD + Hexadecenoyl-ACP  (cytosol)
   Genes: k141_900_639_1403

33. enoyl-[acyl-carrier-protein] reductase (NADH) (n-C18:1) (rxn08398_c0), EC 1.3.1.9
   H+ + NADH + trans-3-cis-11-vacceoyl-[acyl-carrier protein] <-> NAD + Octadecenoyl-ACP  (cytosol)
   Genes: k141_900_639_1403

Genes: k141_553_3941_4840, k141_900_639_1403, k141_690_125_1039